AGORA2 Helicobacter pylori SNT49: Urea cycle
Organism: Helicobacter pylori SNT49
5 reactions and 8 genes.
Reactions are grouped by the subsystem they have in other AGORA2 strains.

1. Arginase, EC 3.5.3.1
   L-arginine + H2O -> Ornithine + Urea  (cytoplasm)
   Genes: HPSNT_RS07425 or WP_000604377.1

2. Glycine Amidinotransferase, Cytosolic, EC 2.1.4.1
   L-arginine + Glycine <-> guanidinoacetic acid + Ornithine  (cytoplasm)
   Genes: HPSNT_RS07205 or WP_001155039.1

3. Ornithine Decarboxylase, EC 4.1.1.17
   H+ + Ornithine -> CO2 + Putrescine  (cytoplasm)
   Genes: HPSNT_RS01600 or WP_000483583.1

4. Spermidine Synthase, EC 2.5.1.16
   S-Adenosylmethioninamine + Putrescine -> 5-Methylthioadenosine + H+ + Spermidine  (cytoplasm)
   Genes: HPSNT_RS04165 or WP_000265096.1

5. L-Glutamate 5-Semialdehyde Dehydratase (Spontaneous)
   L-Glutamate 5-semialdehyde -> 1-Pyrroline-5-carboxylate + H2O + H+  (cytoplasm)